One subsystem of 83332.12 (emmamglass/ProbioticsAndWomensHealth), a genome-scale metabolic model of Mycobacterium tuberculosis H37Rv: 8 reactions and 12 genes.
The model file names no subsystems; reactions are grouped by the subsystem or pathway that their identifiers have in BiGG, VMH, KEGG or MetaCyc, so a group may be only a fragment of its pathway.
The model names genes by KEGG entries, such as mbah:HYN46_04955. These are probably homologs, not this organism's own genes.

1. Undecaprenyl-diphosphate phosphohydrolase, EC 3.6.1.27
   Bactoprenyl diphosphate + H2O -> Undecaprenylphosphate + Phosphate + 2 H+  (cytosol)
   Genes: mbah:HYN46_04955 or dex:HWD60_11190 or mtc:MT2194 or psed:DM292_00360

2. Udpmurac(Oyl-L-Ala-D-Gamma-Glu-L-Lys-D-Ala-D-Ala):Undecaprenyl-Phosphate Phospho-N-Acetylmuramoyl-Pentapeptide-Transferase, EC 2.7.8.13
   UDPMurAc(oyl-L-Ala-D-gamma-Glu-L-Lys-D-Ala-D-Ala) + Undecaprenylphosphate <-> MurAc(oyl-L-Ala-D-gamma-Glu-L-Lys-D-Ala-D-Ala)-diphospho- undecaprenol + UMP  (cytosol)
   Genes: mtu:Rv2156c

3. Udp-N-Acetylmuramoyl-L-Alanyl-Gamma-D-Glutamyl-Meso-2,6-Diaminopimeloyl-D-Alanyl-D-Alanine:Undecaprenyl-Phosphate Phospho-N-Acetylmuramoyl-Pentapeptide-Transferase, EC 2.7.8.13
   Undecaprenylphosphate + UDP-N-acetylmuramoyl-L-alanyl-D-glutamyl-6-carboxy-L-lysyl-D-alanyl- D-alanine <-> UMP + Undecaprenyl-diphospho-N-acetylmuramoyl-L-alanyl-D-glutamyl-meso-2-6-diaminopimeloyl-D-alanyl-D-alanine  (cytosol)
   Genes: mtu:Rv2156c

4. Udp-N-Acetyl-D-Glucosamine:Undecaprenyl-Diphospho-N-Acetylmuramoyl-L-Alanyl-Gamma-D-Glutamyl-Meso-2,6-Diaminopimeloyl-D-Alanyl-D-Alanine 4-Beta-N-Acetylglucosaminlytransferase, EC 2.4.1.227
   Undecaprenyl-diphospho-N-acetylmuramoyl-L-alanyl-D-glutamyl-meso-2-6-diaminopimeloyl-D-alanyl-D-alanine + UDP-N-acetylglucosamine <-> Undecaprenyl-diphospho-N-acetylmuramoyl--N-acetylglucosamine-L-ala-D-glu-meso-2-6-diaminopimeloyl-D-ala-D-ala + UDP  (cytosol)
   Genes: mtu:Rv2153c or lxy:O159_16300

5. Udp-N-Acetyl-D-Glucosamine:N-Acetyl-Alpha-D-Muramyl(Oyl-L-Ala-Gamma-D-Glu-L-Lys-D-Ala-D-Ala)-Diphosphoundecaprenol 4-Beta-N-Acetylglucosaminlytransferase, EC 2.4.1.227
   MurAc(oyl-L-Ala-D-gamma-Glu-L-Lys-D-Ala-D-Ala)-diphospho- undecaprenol + UDP-N-acetylglucosamine <-> Undecaprenyl-diphospho-N-acetylmuramoyl-(N-acetylglucosamine)-L-alanyl-gamma-D-glutamyl-L-lysyl-D-alanyl-D-alanine + UDP  (cytosol)
   Genes: mtu:Rv2153c or lxy:O159_16300

6. Udp-N-Acetylmuramoyl-L-Alanyl-D-Glutamyl-L-Lysine:Alanyl-D-Alanine Ligase (Adp-Forming), EC 6.3.2.10
   UDP-N-acetylmuramoyl-L-alanyl-D-glutamyl-L-lysine + ATP + Ala-Ala <-> UDP-N-acetylmuramoyl-L-alanyl-D-glutamyl-L-lysyl-D-alanyl-D-alanine + ADP + Phosphate + H+  (cytosol)
   Genes: slac:SKTS_14590 or hmo:HM1_1592 or mtu:Rv2157c or dsf:UWK_01734 or halk:CUU95_12670

7. UDP-N-acetylmuramoyl-L-alanyl-D-glutamate:L-lysine ligase, EC 6.3.2.7
   ATP + L-Lysine + UDP-N-acetylmuramoyl-L-alanyl-D-glutamate -> UDP-N-acetylmuramoyl-L-alanyl-gamma-D-glutamyl-L-lysine + ADP + Phosphate + H+  (cytosol)

8. UDP-N-acetylmuramoyl-L-alanyl-D-glutamyl-L-lysine:alanyl-D-alanine, EC 6.3.2.10
   UDP-N-acetylmuramoyl-L-alanyl-gamma-D-glutamyl-L-lysine + ATP + Ala-Ala -> UDPMurAc(oyl-L-Ala-D-gamma-Glu-L-Lys-D-Ala-D-Ala) + ADP + Phosphate + H+  (cytosol)

Genes: mbah:HYN46_04955, dex:HWD60_11190, mtc:MT2194, psed:DM292_00360, slac:SKTS_14590, hmo:HM1_1592, mtu:Rv2157c, dsf:UWK_01734, halk:CUU95_12670, mtu:Rv2153c, lxy:O159_16300, mtu:Rv2156c

Subsystem: Peptidoglycan biosynthesis